D-galactarate degradation II in Pseudomonas putida KT2440
Subsystem of RA10 (SystemsBioinformatics/pub-data), a genome-scale metabolic model of Pseudomonas putida KT2440. It holds 3 reactions and 5 genes.

1. galactarate dehydratase;D-galactarate dehydratase (GALACTARDEHYDRA-RXN), EC 4.2.1.42
   galactarate → 5-dehydro-4-deoxy-D-glucarate + H2O  (system)
   Genes: PP_2834 or PP_3601

2. 5-dehydro-4-deoxy-D-glucarate dehydratase (4.2.1.41-RXN), EC 4.2.1.41
   5-dehydro-4-deoxy-D-glucarate + H+ → CO2 + 2,5-dioxopentanoate + H2O  (system)
   Genes: PP_3599

3. alpha-ketoglutarate semialdehyde dehydrogenase;2,5-dioxopentanoate dehydrogenase;alpha-ketoglutaric semialdehyde dehydrogenase (25-DIOXOVALERATE-DEHYDROGENASE-RXN), EC 1.2.1.26
   2,5-dioxopentanoate + NADP+ + H2O → 2-oxoglutarate + NADPH + 2 H+  (system)
   Genes: PP_1256 or PP_2694